iCre1355_mixo (FarukEfe/McMasterU-iGEM-2025-Modelling): Biosynthesis of steroids
Organism: Chlamydomonas reinhardtii
53 reactions and 38 genes.

reaction | equation | compartment | EC | gene rule | PMID
1-deoxy-D-xylulose-5-phosphate synthase | Pyruvate + D-glyceraldehyde 3-phosphate + H+ -> 1-Deoxy-D-xylulose 5-phosphate + CO2 | chloroplast | 2.2.1.7 | Cre07.g356350.t1.1 | -
1-deoxy-D-xylulose-5-phosphate reductoisomerase | 1-Deoxy-D-xylulose 5-phosphate + NADPH + H+ <-> 2-C-Methyl-D-erythritol 4-phosphate + NADP+ | chloroplast | 1.1.1.267 | Cre12.g546050.t1.2 | -
2-C-methyl-D-erythritol 4-phosphate cytidylyltransferase | CTP + 2-C-Methyl-D-erythritol 4-phosphate <-> Diphosphate + 4-(Cytidine 5'-diphospho)-2-C-methyl-D-erythritol | chloroplast | 2.7.7.60 | Cre16.g679669.t1.1 | -
4-(cytidine 5'-diphospho)-2-C-methyl-D-erythritol kinase | ATP + 4-(Cytidine 5'-diphospho)-2-C-methyl-D-erythritol -> ADP + 2-Phospho-4-(cytidine 5'-diphospho)-2-C-methyl-D-erythritol + H+ | chloroplast | 2.7.1.148 | Cre02.g145050.t1.2 | -
2-C-methyl-D-erythritol 2,4-cyclodiphosphate synthase | 2-Phospho-4-(cytidine 5'-diphospho)-2-C-methyl-D-erythritol <-> 2-C-Methyl-D-erythritol 2,4-cyclodiphosphate + CMP | chloroplast | 4.6.1.12 | Cre12.g503550.t1.2 | -
4-hydroxy-3-methylbut-2-en-1-yl diphosphate synthase | 2-C-Methyl-D-erythritol 2,4-cyclodiphosphate + Protein dithiol <-> 1-Hydroxy-2-methyl-2-butenyl 4-diphosphate + H2O + Protein disulfide + H+ | chloroplast | 1.17.4.3 | Cre12.g490350.t1.1 | -
isopentenyl-diphosphate synthase | 1-Hydroxy-2-methyl-2-butenyl 4-diphosphate + NADPH + H+ -> Isopentenyl diphosphate + NADP+ + H2O | chloroplast | 1.17.1.2 | Cre08.g372950.t1.2 | -
farnesyl pyrophosphate synthase, chloroplast | Geranyl diphosphate + Isopentenyl diphosphate -> Diphosphate + trans,trans-Farnesyl diphosphate + H+ | chloroplast | 2.5.1.10 | Cre03.g207700.t1.1 | -
geranylgeranyl diphosphate synthase | trans,trans-Farnesyl diphosphate + Isopentenyl diphosphate -> Diphosphate + Geranylgeranyl diphosphate + H+ | chloroplast | - | Cre12.g484200.t1.2 or Cre12.g511700.t1.2 | -
geranylgeranyl diphosphate reductase | Geranylgeranyl diphosphate + 3 H+ + 3 NADPH <-> Phytyl diphosphate + 3 NADP+ | chloroplast | 1.3.1.83 | Cre01.g050950.t1.2 | -
homogentisate phytyltransferase | Phytyl diphosphate + Homogentisate -> 2-Methyl-6-phytylquinol + Diphosphate + CO2 | chloroplast | 2.5.1.115 | Cre06.g283750.t1.2 or Cre09.g414000.t1.2 | -
2-methyl-6-phytylquinol methyltransferase | 2-Methyl-6-phytylquinol + S-Adenosyl-L-methionine <-> 2,3-Dimethyl-5-phytylquinol + S-Adenosyl-L-homocysteine + H+ | chloroplast | 2.1.1.295 | Cre14.g625450.t1.2 or Cre14.g625450.t2.1 | -
tocopherol cyclase (gamma) | 2,3-Dimethyl-5-phytylquinol -> gamma-Tocopherol | chloroplast | 5.5.1.24 | Cre01.g013801.t1.2 | -
gamma-tocopherol methyltransferase | S-Adenosyl-L-methionine + gamma-Tocopherol -> S-Adenosyl-L-homocysteine + alpha-Tocopherol + H+ | chloroplast | 2.1.1.95 | Cre09.g393400.t1.2 | -
tocopherol cyclase (delta) | 2-Methyl-6-phytylquinol -> delta-Tocopherol | chloroplast | 5.5.1.24 | Cre01.g013801.t1.2 | -
delta-tocopherol methyltransferase | delta-Tocopherol + S-Adenosyl-L-methionine -> beta-Tocopherol + S-Adenosyl-L-homocysteine + H+ | chloroplast | 2.1.1.95 | Cre09.g393400.t1.2 | -
beta-tocopherol methyltransferase | beta-Tocopherol + S-Adenosyl-L-methionine -> alpha-Tocopherol + S-Adenosyl-L-homocysteine + H+ | chloroplast | - | - | -
geranyl pyrophosphate synthase, chloroplast | Dimethylallyl diphosphate + Isopentenyl diphosphate -> Diphosphate + Geranyl diphosphate + H+ | chloroplast | 2.5.1.1 | Cre12.g484200.t1.2 or Cre12.g511700.t1.2 | -
isopentenyl-diphosphate Delta-isomerase, chloroplast | Isopentenyl diphosphate -> Dimethylallyl diphosphate | chloroplast | 5.3.3.2 | Cre11.g467544.t1.1 | -
dimethylallyl-diphosphate synthase | 1-Hydroxy-2-methyl-2-butenyl 4-diphosphate + NADPH + H+ -> Dimethylallyl diphosphate + NADP+ + H2O | chloroplast | 1.17.1.2 | Cre08.g372950.t1.2 | -
isopentenyl-diphosphate Delta-isomerase | Isopentenyl diphosphate -> Dimethylallyl diphosphate | cytosol | - | Cre08.g381800.t1.1 or Cre11.g467544.t1.1 | -
geranyl pyrophosphate synthase | Dimethylallyl diphosphate + Isopentenyl diphosphate -> Diphosphate + Geranyl diphosphate | cytosol | - | Cre12.g484200.t1.2 or Cre12.g511700.t1.2 | -
farnesyl pyrophosphate synthase | Geranyl diphosphate + Isopentenyl diphosphate -> Diphosphate + trans,trans-Farnesyl diphosphate | cytosol | - | Cre03.g207700.t1.1 | -
presqualene-diphosphate synthase | 2 trans,trans-Farnesyl diphosphate -> Diphosphate + Presqualene diphosphate | cytosol | 2.5.1.103, 2.5.1.21, 2.5.1.96 | Cre03.g175250.t1.2 or Cre03.g175250.t2.1 | -
squalene synthase | Presqualene diphosphate + NADPH + H+ -> Diphosphate + Squalene + NADP+ | cytosol | 1.3.1.96, 2.5.1.21 | Cre03.g175250.t1.2 or Cre03.g175250.t2.1 | -
squalene monooxygenase | Squalene + NADPH + O2 + H+ <-> (S)-Squalene-2,3-epoxide + NADP+ + H2O | cytosol | 1.14.13.132, 1.14.14.17, 1.14.99.7 | Cre17.g734644.t1.1 | -
cycloartenol synthase | (S)-Squalene-2,3-epoxide <-> Cycloartenol | cytosol | 5.4.99.8 | Cre01.g011100.t1.2 or Cre01.g011100.t2.1 | -
cycloartenol 24-C-methyltransferase | Cycloartenol + S-Adenosyl-L-methionine <-> 24-Methylenecycloartanol + S-Adenosyl-L-homocysteine + H+ | cytosol | 2.1.1.142, 2.1.1.41 | Cre12.g503650.t1.2 | -
cycloeucalenol synthase | 24-Methylenecycloartanol + NADPH + 2 O2 + 2 H+ <-> Cycloeucalenol + Formate + NADP+ + 2 H2O | cytosol | - | - | -
cycloeucalenol cycloisomerase | Cycloeucalenol <-> Obtusifoliol | cytosol | 5.5.1.9 | Cre16.g657300.t1.2 | -
obtusifoliol,NADPH:oxygen oxidoreductase (14-methyl cleaving) | Obtusifoliol + 3 O2 + 3 NADPH + 2 H+ -> 4alpha-Methyl-5alpha-ergosta-8,14,24(28)-trien-3beta-ol + Formate + 3 NADP+ + 4 H2O | cytosol | 1.14.13.70 | Cre02.g092350.t1.2 | -
4alpha-methylzymosterol demethylase | 4alpha-Methylzymosterol + NADPH + 2 O2 + 2 H+ <-> Zymosterol + Formate + NADP+ + 2 H2O | cytosol | - | - | -
lanosterol,NADPH:oxygen oxidoreductase (14-methyl cleaving) | Lanosterol + 3 O2 + 3 NADPH + 2 H+ <-> 4,4-Dimethyl-5alpha-cholesta-8,14,24-trien-3beta-ol + Formate + 3 NADP+ + 4 H2O | cytosol | - | Cre02.g092350.t1.2 | -
4,4-dimethyl-5alpha-cholesta-8,24-dien-3beta-ol:NADP+ D14-oxidoreductase | 4,4-Dimethyl-5alpha-cholesta-8,14,24-trien-3beta-ol + NADPH + H+ <-> 4,4-dimethyl-5alpha-cholesta-8,24-dien-3beta-ol + NADP+ | cytosol | - | Cre02.g076800.t1.2 | -
4,4-dimethyl-5alpha-cholesta-8,24-dien-3beta-ol monooxygenase | 4,4-dimethyl-5alpha-cholesta-8,24-dien-3beta-ol + 3 NADPH + 2 H+ + 3 O2 <-> 4alpha-Methylzymosterol-4-carboxylate + 3 NADP+ + 4 H2O | cytosol | - | Cre02.g103500.t1.2 | -
4alpha-methylzymosterol-4-carboxylate 3-dehydrogenase (decarboxylating) | 4alpha-Methylzymosterol-4-carboxylate + NADP+ -> 3-Keto-4-methylzymosterol + NADPH + CO2 | cytosol | - | Cre12.g518650.t1.2 or Cre10.g442200.t1.2 | -
4alpha-methylzymosterol reductase | 3-Keto-4-methylzymosterol + NADP+ + 2 H2O <-> 4alpha-Methylzymosterol + NADPH + H+ + O2 | cytosol | - | - | -
delta8,24-cholestadien-3beta-ol delta7-delta8-isomerase | Zymosterol -> 5alpha-Cholesta-7,24-dien-3beta-ol | cytosol | 5.3.3.5 | Cre12.g557900.t1.2 or Cre12.g557950.t1.2 | -
7-dehydrodesmosterol desaturase | 5alpha-Cholesta-7,24-dien-3beta-ol + FAD <-> 7-Dehydrodesmosterol + FADH2 | cytosol | - | - | -
desmosterol desaturase | 7-Dehydrodesmosterol + FADH2 <-> Desmosterol + FAD | cytosol | - | - | -
desmosterol reductase | Desmosterol + H+ + NADPH -> Cholesterol + NADP+ | cytosol | 1.3.1.72 | - | -
7-dehydroesmosterol reductase | 7-Dehydrodesmosterol + NADPH + H+ -> Cholesta-5,7-dien-3beta-ol + NADP+ | cytosol | 1.3.1.72 | - | -
vitamin D3 synthesis (non-enzymatic, UV-light requiring) | Cholesta-5,7-dien-3beta-ol + photon (281 to 306 nm, UVB) -> Vitamin D3 | cytosol | - | - | -
calcidiol synthase | Vitamin D3 + Reduced ferredoxin + O2 <-> 25-Hydroxyvitamin D3 + Oxidized ferredoxin + H2O | cytosol | - | Cre01.g006100.t1.2 or Cre12.g487900.t1.2 or Cre06.g291650.t1.2 | -
calcidiol 1-monooxygenase | 25-Hydroxyvitamin D3 + O2 + NADPH + H+ <-> Calcitriol + NADP+ + H2O | cytosol | 1.14.13.13 | Cre16.g659200.t1.1 | -
5alpha-cholesta-7,24-dien-3beta-ol D24-reductase | 5alpha-Cholesta-7,24-dien-3beta-ol + NADPH + H+ -> Lathosterol + NADP+ | cytosol | 1.3.1.72 | - | -
lathosterol, NADPH:oxygen 5-oxidoreductase | Lathosterol + NADPH + H+ + O2 -> Cholesta-5,7-dien-3beta-ol + NADP+ + 2 H2O | cytosol | 1.14.21.6 | Cre16.g663950.t1.2 | -
zymosterol reductase | Zymosterol + NADPH + H+ -> Zymostenol + NADP+ | cytosol | 1.3.1.72 | - | -
5alpha-cholest-7-en-3beta-ol delta7-delta8-isomerase | Zymostenol -> Lathosterol | cytosol | 5.3.3.5 | Cre12.g557900.t1.2 or Cre12.g557950.t1.2 | -
4alpha-methyl-5alpha-ergosta-8,14,24(28)-trien-3beta-ol reductase | 4alpha-Methyl-5alpha-ergosta-8,14,24(28)-trien-3beta-ol + NADPH + H+ <-> 4alpha-Methylfecosterol + NADP+ | cytosol | 1.3.1.70 | Cre02.g076800.t1.2 | -
lanosterol synthase | (S)-Squalene-2,3-epoxide <-> Lanosterol | cytosol | - | - | -
Homogentisate solanesyltransferase | Solanesyl pyrophosphate + Homogentisate + H+ -> 2-Methyl-6-solanyl-1,4-benzoquinol + Diphosphate + CO2 | chloroplast | - | Cre06.g283750.t1.2 or Cre09.g414000.t1.2 | -
S-adenosyl-L-methionine:2-methyl-6-solanyl-1,4-benzoquinol C3-methyltransferase | 2-Methyl-6-solanyl-1,4-benzoquinol + S-Adenosyl-L-methionine -> Plastoquinol A + S-Adenosyl-L-homocysteine + H+ | chloroplast | - | Cre14.g625450.t1.2 or Cre14.g625450.t2.1 | -